NAD Metabolism in Eubacterium ramulus ATCC 29099
Subsystem of EMBL GEMs Eubacterium ramulus ATCC 29099, a genome-scale metabolic model of Eubacterium ramulus ATCC 29099. It holds 3 reactions and 3 genes.
The model file names no subsystems; reactions are grouped by the subsystem or pathway that their identifiers have in BiGG, VMH, KEGG or MetaCyc, so a group may be only a fragment of its pathway.

reaction | equation | compartment | EC | gene rule | PMID
Nicotinate-mononucleotide adenylyltransferase | ATP + Deamino-NAD+ + L-Glutamine + H2O => AMP + L-Glutamate + H+ + NAD+ + Diphosphate | cytosol | 6.3.5.1 | WP_021737834.1 | -
Nicotinamide ribonucleotide phosphohydrolase | H2O + NMN => Phosphate + N Ribosylnicotinamide C11H15N2O5 | cytosol | 3.1.3.5 | - | -
Purine nucleoside phosphorylase | Phosphate + N Ribosylnicotinamide C11H15N2O5 <=> H+ + Nicotinamide + Alpha-D-Ribose 1-phosphate | cytosol | 2.4.2.1 | deoD or WP_044962584.1 | -

Genes: WP_021737834.1, deoD, WP_044962584.1